Biosynthesis of cofactors - Gordonibacter pamelaeae
KEGG pathway gpa01240
Organism: Gordonibacter pamelaeae (Prokaryotes > Bacteria > Actinomycetota > Gordonibacter)
The steps and any description are KEGG's general ones. This genome's genes are matched to them by orthology.
Class: Pathway map

[Pyrimidine ribonucleotide biosynthesis, UMP => UDP/UTP,CDP/CTP (module M00052, complete in this genome)]
(1) UMP <=> UDP. ATP + UMP <=> ADP + UDP (R00158, EC 2.7.4.22). Catalysed by uridylate kinase: GPA_08030.
(2) UDP <=> UTP. ATP + UDP <=> ADP + UTP (R00156, EC 2.7.4.6). Catalysed by nucleoside-diphosphate kinase: GPA_23150.
(3) UTP => CTP. ATP + UTP + Ammonia <=> ADP + Orthophosphate + CTP (R00571, EC 6.3.4.2). Catalysed by CTP synthase: GPA_02130. Alternatively: ATP + UTP + L-Glutamine + H2O <=> ADP + Orthophosphate + CTP + L-Glutamate (R00573, EC 6.3.4.2). Catalysed by CTP synthase: GPA_02130.
(4) CTP <=> CDP. ATP + CDP <=> ADP + CTP (R00570, EC 2.7.4.6). Catalysed by nucleoside-diphosphate kinase: GPA_23150.

[Adenine ribonucleotide biosynthesis, IMP => ADP,ATP (module M00049, complete in this genome)]
(1) IMP => N6-(1,2-Dicarboxyethyl)-AMP. GTP + IMP + L-Aspartate <=> GDP + Orthophosphate + N6-(1,2-Dicarboxyethyl)-AMP (R01135, EC 6.3.4.4). Catalysed by adenylosuccinate synthase: GPA_12460.
(2) N6-(1,2-Dicarboxyethyl)-AMP => AMP. N6-(1,2-Dicarboxyethyl)-AMP <=> Fumarate + AMP (R01083, EC 4.3.2.2). Catalysed by adenylosuccinate lyase: GPA_11400.
(3) AMP => ADP. ATP + AMP <=> 2 ADP (R00127, EC 2.7.4.3). Catalysed by adenylate kinase: GPA_21760.
(4) ADP => ATP. ATP + NDP <=> ADP + Nucleoside triphosphate (R00331, EC 2.7.4.6). Catalysed by nucleoside-diphosphate kinase: GPA_23150.

[Siroheme biosynthesis, glutamyl-tRNA => siroheme (module M00846, partly present)]
(1) L-Glutamyl-tRNA(Glu) => (S)-4-Amino-5-oxopentanoate. L-Glutamyl-tRNA(Glu) + NADPH + H+ <=> (S)-4-Amino-5-oxopentanoate + tRNA(Glu) + NADP+ (R04109, EC 1.2.1.70). Catalysed by glutamyl-tRNA reductase: GPA_16600.
(2) (S)-4-Amino-5-oxopentanoate => 5-Aminolevulinate. 5-Aminolevulinate <=> (S)-4-Amino-5-oxopentanoate (R02272, EC 5.4.3.8). Catalysed by glutamate-1-semialdehyde 2,1-aminomutase: GPA_16640.
(3) 5-Aminolevulinate => Porphobilinogen. 2 5-Aminolevulinate <=> Porphobilinogen + 2 H2O (R00036, EC 4.2.1.24). Catalysed by porphobilinogen synthase: GPA_16630.
(4) Porphobilinogen => Hydroxymethylbilane. Reaction R00084. No gene is listed for this step.
(5) Hydroxymethylbilane => Uroporphyrinogen III. Reaction R03165. No gene is listed for this step.
(6) Uroporphyrinogen III => Precorrin 2. Reaction R03194. No gene is listed for this step.
(7) Precorrin 2 => Sirohydrochlorin. Precorrin 2 + NAD+ <=> Sirohydrochlorin + NADH + H+ (R03947, EC 1.3.1.76). Catalysed by precorrin-2 dehydrogenase: GPA_16730.
(8) Sirohydrochlorin => Siroheme. Reaction R02864. No gene is listed for this step.

[Molybdenum cofactor biosynthesis, GTP => molybdenum cofactor (module M00880, partly present)]
(1) GTP => (8S)-3',8-Cyclo-7,8-dihydroguanosine 5'-triphosphate. GTP + S-Adenosyl-L-methionine + Reduced acceptor <=> (8S)-3',8-Cyclo-7,8-dihydroguanosine 5'-triphosphate + 5'-Deoxyadenosine + L-Methionine + Acceptor (R09394, EC 4.1.99.22). Catalysed by GTP 3',8-cyclase: GPA_24840.
(2) (8S)-3',8-Cyclo-7,8-dihydroguanosine 5'-triphosphate => Precursor Z. (8S)-3',8-Cyclo-7,8-dihydroguanosine 5'-triphosphate + H2O <=> Precursor Z + Diphosphate (R11372, EC 4.6.1.17). Catalysed by cyclic pyranopterin monophosphate synthase: GPA_24830.
(3) Precursor Z => Molybdopterin. Reaction R09395. No gene is listed for this step.
(4) Molybdopterin => Adenylated molybdopterin. ATP + Molybdopterin <=> Diphosphate + Adenylated molybdopterin (R09726, EC 2.7.7.75). Catalysed by molybdopterin adenylyltransferase: GPA_16290.
(5) Adenylated molybdopterin => Molybdoenzyme molybdenum cofactor. Adenylated molybdopterin + Molybdate <=> Molybdoenzyme molybdenum cofactor + AMP + H2O (R09735, EC 2.10.1.1). Catalysed by molybdopterin molybdotransferase: GPA_11240, GPA_16280, GPA_17830.

[C1-unit interconversion, prokaryotes (module M00140, partly present)]
(1) Tetrahydrofolate => 5,10-Methylenetetrahydrofolate. 5,10-Methylenetetrahydrofolate + Glycine + H2O <=> Tetrahydrofolate + L-Serine (R00945, EC 2.1.2.1). Catalysed by glycine hydroxymethyltransferase: GPA_32680.
(2) 5,10-Methylenetetrahydrofolate <=> 5,10-Methenyltetrahydrofolate. 5,10-Methylenetetrahydrofolate + NADP+ <=> 5,10-Methenyltetrahydrofolate + NADPH (R01220, EC 1.5.1.5). Catalysed by methylenetetrahydrofolate dehydrogenase (NADP+) / methenyltetrahydrofolate cyclohydrolase: GPA_15570.
(3) 5,10-Methenyltetrahydrofolate <=> 10-Formyltetrahydrofolate. 5,10-Methenyltetrahydrofolate + H2O <=> 10-Formyltetrahydrofolate + H+ (R01655, EC 3.5.4.9). Catalysed by methylenetetrahydrofolate dehydrogenase (NADP+) / methenyltetrahydrofolate cyclohydrolase: GPA_15570.
(4) 10-Formyltetrahydrofolate => Tetrahydrofolate. Reaction R00943. No gene is listed for this step.

[Coenzyme A biosynthesis, pantothenate => CoA (module M00120, partly present)]
(1) Pantothenate => D-4'-Phosphopantothenate. ATP + Pantothenate <=> ADP + D-4'-Phosphopantothenate (R03018, EC 2.7.1.33). Catalysed by type III pantothenate kinase: GPA_15510.
(2) D-4'-Phosphopantothenate => (R)-4'-Phosphopantothenoyl-L-cysteine. Reaction R04230 or R04231. No gene is listed for this step.
(3) (R)-4'-Phosphopantothenoyl-L-cysteine => Pantetheine 4'-phosphate. Reaction R03269. No gene is listed for this step.
(4) Pantetheine 4'-phosphate => Dephospho-CoA. ATP + Pantetheine 4'-phosphate <=> Diphosphate + Dephospho-CoA (R03035, EC 2.7.7.3). Catalysed by pantetheine-phosphate adenylyltransferase: GPA_06300.
(5) Dephospho-CoA => CoA. ATP + Dephospho-CoA <=> ADP + CoA (R00130, EC 2.7.1.24). Catalysed by dephospho-CoA kinase: GPA_07720.

[Further reactions]
  Sirohydrochlorin => Cobalt-sirohydrochlorin. Sirohydrochlorin + Cobalt ion <=> Cobalt-sirohydrochlorin + 2 H+ (R05807, EC 4.99.1.3). Catalysed by sirohydrochlorin cobaltochelatase: GPA_01640.
  Cobalt-sirohydrochlorin => Cobalt-factor III. Cobalt-sirohydrochlorin + S-Adenosyl-L-methionine <=> Cobalt-factor III + S-Adenosyl-L-homocysteine (R05808, EC 2.1.1.151). Catalysed by precorrin-2/cobalt-factor-2 C20-methyltransferase: GPA_01660.
  Cobalt-factor III => Cobalt-precorrin 4. S-Adenosyl-L-methionine + Cobalt-factor III + Reduced acceptor <=> S-Adenosyl-L-homocysteine + Cobalt-precorrin 4 + Acceptor (R11580, EC 2.1.1.272). Catalysed by precorrin-3B C17-methyltransferase / cobalt-factor III methyltransferase: GPA_01680.
  Cobalt-precorrin 5A => Cobalt-precorrin 5B. Cobalt-precorrin 5A + H2O <=> Cobalt-precorrin 5B + Acetaldehyde (R07772, EC 3.7.1.12). Catalysed by cobalt-precorrin 5A hydrolase: GPA_01670.
  Cobalt-precorrin 8 <=> Cobyrinate (R05814, EC 5.4.99.60). Catalysed by precorrin-8X/cobalt-precorrin-8 methylmutase: GPA_01810.
  2-Succinylbenzoyl-CoA => 1,4-Dihydroxy-2-naphthoyl-CoA. 2-Succinylbenzoyl-CoA <=> 1,4-Dihydroxy-2-naphthoyl-CoA + H2O (R07263, EC 4.1.3.36). Catalysed by naphthoate synthase: GPA_27200.
  1,4-Dihydroxy-2-naphthoyl-CoA => 1,4-Dihydroxy-2-naphthoate. 1,4-Dihydroxy-2-naphthoyl-CoA + H2O <=> 1,4-Dihydroxy-2-naphthoate + CoA (R07262, EC 3.1.2.28). Catalysed by 1,4-dihydroxy-2-naphthoyl-CoA hydrolase: GPA_07290.
  Precorrin 2 => Precorrin 3A. S-Adenosyl-L-methionine + Precorrin 2 <=> S-Adenosyl-L-homocysteine + Precorrin 3A + H+ (R03948, EC 2.1.1.130). Catalysed by precorrin-2/cobalt-factor-2 C20-methyltransferase: GPA_01660.
  Precorrin 3B => Precorrin 4. S-Adenosyl-L-methionine + Precorrin 3B <=> S-Adenosyl-L-homocysteine + Precorrin 4 (R05180, EC 2.1.1.131). Catalysed by precorrin-3B C17-methyltransferase / cobalt-factor III methyltransferase: GPA_01680.
  Precorrin 8X <=> Hydrogenobyrinate (R05177, EC 5.4.99.61). Catalysed by precorrin-8X/cobalt-precorrin-8 methylmutase: GPA_01810.
  Uroporphyrinogen III => Coproporphyrinogen III. Uroporphyrinogen III <=> Coproporphyrinogen III + 4 CO2 (R03197, EC 4.1.1.37). Catalysed by uroporphyrinogen decarboxylase: GPA_34130.
  3-Hydroxyglutaryl-[acp] methyl ester => Enoylglutaryl-[acp] methyl ester. 3-Hydroxyglutaryl-[acp] methyl ester <=> Enoylglutaryl-[acp] methyl ester + H2O (R10117, EC 4.2.1.59). Catalysed by 3-hydroxyacyl-[acyl-carrier-protein] dehydratase: GPA_22260.
  3-Hydroxypimeloyl-[acp] methyl ester => Enoylpimeloyl-[acp] methyl ester. 3-Hydroxypimeloyl-[acp] methyl ester <=> Enoylpimeloyl-[acp] methyl ester + H2O (R10121, EC 4.2.1.59). Catalysed by 3-hydroxyacyl-[acyl-carrier-protein] dehydratase: GPA_22260.
  Adenylyl-[sulfur-carrier protein] => Thiocarboxy-[sulfur-carrier protein]. [Enzyme]-S-sulfanylcysteine + Adenylyl-[sulfur-carrier protein] + Reduced acceptor <=> AMP + Thiocarboxy-[sulfur-carrier protein] + [Enzyme]-cysteine + Acceptor (R07461, EC 2.8.1.4). Catalysed by tRNA uracil 4-sulfurtransferase: GPA_33370.
  Aminoimidazole ribotide => 4-Amino-2-methyl-5-(phosphooxymethyl)pyrimidine. Aminoimidazole ribotide + S-Adenosyl-L-methionine <=> 4-Amino-2-methyl-5-(phosphooxymethyl)pyrimidine + 5'-Deoxyadenosine + L-Methionine + Formate + CO (R03472, EC 4.1.99.17). Catalysed by phosphomethylpyrimidine synthase: GPA_20570.
  4-Amino-2-methyl-5-(phosphooxymethyl)pyrimidine => 4-Amino-5-hydroxymethyl-2-methylpyrimidine diphosphate. ATP + 4-Amino-2-methyl-5-(phosphooxymethyl)pyrimidine <=> ADP + 4-Amino-5-hydroxymethyl-2-methylpyrimidine diphosphate (R04509, EC 2.7.4.7). Catalysed by hydroxymethylpyrimidine/phosphomethylpyrimidine kinase: GPA_20540.
  Cob(II)yrinate a,c diamide => Adenosyl cobyrinate a,c diamide. 2 ATP + 2 Cob(II)yrinate a,c diamide + [Reduced NADPH---hemoprotein reductase] <=> 2 Triphosphate + 2 Adenosyl cobyrinate a,c diamide + [Oxidized NADPH---hemoprotein reductase] (R12184, EC 2.5.1.17). Catalysed by cob(I)alamin adenosyltransferase: GPA_01800, GPA_32860.
  N1-(5-Phospho-alpha-D-ribosyl)-5,6-dimethylbenzimidazole => alpha-Ribazole. N1-(5-Phospho-alpha-D-ribosyl)-5,6-dimethylbenzimidazole + H2O <=> alpha-Ribazole + Orthophosphate (R04594, EC 3.1.3.73). Catalysed by alpha-ribazole phosphatase: GPA_01750.
  Deamino-NAD+ => NAD+. ATP + Deamino-NAD+ + L-Glutamine + H2O <=> AMP + Diphosphate + NAD+ + L-Glutamate (R00257, EC 6.3.5.1). Catalysed by NAD+ synthase (glutamine-hydrolysing): GPA_15790.
  D-Glucose 1-phosphate => UDP-glucose. UTP + D-Glucose 1-phosphate <=> Diphosphate + UDP-glucose (R00289, EC 2.7.7.9). Catalysed by UTP--glucose-1-phosphate uridylyltransferase: GPA_08430.
  UDP-glucose => UDP-glucuronate. UDP-glucose + H2O + 2 NAD+ <=> UDP-glucuronate + 2 NADH + 2 H+ (R00286, EC 1.1.1.22). Catalysed by UDPglucose 6-dehydrogenase: GPA_17490.
  2-Oxo-3-hydroxy-4-phosphobutanoate <=> O-Phospho-4-hydroxy-L-threonine. O-Phospho-4-hydroxy-L-threonine + 2-Oxoglutarate <=> 2-Oxo-3-hydroxy-4-phosphobutanoate + L-Glutamate (R05085, EC 2.6.1.52). Catalysed by phosphoserine aminotransferase: GPA_02260.
  Thiamine => Thiamin diphosphate. ATP + Thiamine <=> AMP + Thiamin diphosphate (R00619, EC 2.7.6.2). Catalysed by thiamine pyrophosphokinase: GPA_20590.
  L-Glutamine => Carbamoyl phosphate. 2 ATP + L-Glutamine + HCO3- + H2O <=> 2 ADP + Orthophosphate + L-Glutamate + Carbamoyl phosphate (R00575, EC 6.3.5.5). Catalysed by carbamoyl-phosphate synthase large subunit: GPA_33210.
  Carbamoyl phosphate => N-Carbamoyl-L-aspartate. Carbamoyl phosphate + L-Aspartate <=> Orthophosphate + N-Carbamoyl-L-aspartate (R01397, EC 2.1.3.2). Catalysed by aspartate carbamoyltransferase catalytic subunit: GPA_33020.
  Orotate + 5-Phospho-alpha-D-ribose 1-diphosphate => Orotidine 5'-phosphate. Orotidine 5'-phosphate + Diphosphate <=> Orotate + 5-Phospho-alpha-D-ribose 1-diphosphate (R01870, EC 2.4.2.10). Catalysed by orotate phosphoribosyltransferase: GPA_18480.
  L-Valine <=> 3-Methyl-2-oxobutanoic acid. L-Valine + 2-Oxoglutarate <=> 3-Methyl-2-oxobutanoic acid + L-Glutamate (R01214, EC 2.6.1.42). Catalysed by branched-chain amino acid aminotransferase: GPA_10720.
  3-Aminopropanal => beta-Alanine. 3-Aminopropanal + NAD+ + H2O <=> beta-Alanine + NADH + H+ (R00904, EC 1.2.1.3). Catalysed by aldehyde dehydrogenase (NAD+): GPA_02080, GPA_08070.
  Fe-coproporphyrin III => Heme. Fe-coproporphyrin III + 2 S-Adenosyl-L-methionine <=> Heme + 2 CO2 + 2 5'-Deoxyadenosine + 2 L-Methionine (R12002, EC 1.3.98.6). Catalysed by AdoMet-dependent heme synthase: GPA_20660.
  L-Glutamate => gamma-L-Glutamyl-L-cysteine. ATP + L-Glutamate + L-Cysteine <=> ADP + Orthophosphate + gamma-L-Glutamyl-L-cysteine (R00894, EC 6.3.2.2). Catalysed by glutamate---cysteine ligase: GPA_01210.
  D-Ribose 5-phosphate + D-Glyceraldehyde 3-phosphate + L-Glutamine => Pyridoxal phosphate. D-Ribose 5-phosphate + D-Glyceraldehyde 3-phosphate + L-Glutamine <=> Pyridoxal phosphate + L-Glutamate + 3 H2O + Orthophosphate (R10089, EC 4.3.3.6). Catalysed by pyridoxal 5'-phosphate synthase pdxS subunit: GPA_31680.
  GTP => 7,8-Dihydroneopterin 3'-triphosphate. GTP + H2O <=> 7,8-Dihydroneopterin 3'-triphosphate + Formate (R00424, EC 3.5.4.16). Catalysed by GTP cyclohydrolase IA: GPA_27440.
  7,8-Dihydroneopterin 3'-triphosphate => 6-Pyruvoyltetrahydropterin. 7,8-Dihydroneopterin 3'-triphosphate <=> 6-Pyruvoyltetrahydropterin + Triphosphate (R04286, EC 4.2.3.12). Catalysed by 6-pyruvoyltetrahydropterin/6-carboxytetrahydropterin synthase: GPA_06370, GPA_29860.
  4-Amino-5-hydroxymethyl-2-methylpyrimidine => 4-Amino-2-methyl-5-(phosphooxymethyl)pyrimidine. ATP + 4-Amino-5-hydroxymethyl-2-methylpyrimidine <=> ADP + 4-Amino-2-methyl-5-(phosphooxymethyl)pyrimidine (R03471, EC 2.7.1.49). Catalysed by hydroxymethylpyrimidine/phosphomethylpyrimidine kinase: GPA_20540.
  Pyridoxal <=> Pyridoxal phosphate. ATP + Pyridoxal <=> ADP + Pyridoxal phosphate (R00174, EC 2.7.1.35). Catalysed by pyridoxine kinase: GPA_11930.
  L-Methionine => S-Adenosyl-L-methionine. Orthophosphate + Diphosphate + S-Adenosyl-L-methionine <=> ATP + L-Methionine + H2O (R00177, EC 2.5.1.6). Catalysed by S-adenosylmethionine synthetase: GPA_23830.
  Cob(I)alamin => Cobamide coenzyme. ATP + Cob(I)alamin <=> Triphosphate + Cobamide coenzyme (R01492, EC 2.5.1.17). Catalysed by cob(I)alamin adenosyltransferase: GPA_01800, GPA_32860.
  Pyridoxine <=> Pyridoxine phosphate. ATP + Pyridoxine <=> ADP + Pyridoxine phosphate (R01909, EC 2.7.1.35). Catalysed by pyridoxine kinase: GPA_11930.

[Modules complete in this genome]
  Adenine ribonucleotide biosynthesis, IMP => ADP,ATP (M00049)
  Pyrimidine ribonucleotide biosynthesis, UMP => UDP/UTP,CDP/CTP (M00052)
